Terpenoid backbone biosynthesis in Meiothermus taiwanensis
Subsystem of 172827.0 (lanl/friendlyNets), a genome-scale metabolic model of Meiothermus taiwanensis. It holds 15 reactions and 7 genes.
The model file names no subsystems; reactions are grouped by the subsystem or pathway that their identifiers have in BiGG, VMH, KEGG or MetaCyc, so a group may be only a fragment of its pathway.

- 2-C-methyl-D-erythritol4-phosphate + NADP <=> 1-deoxy-D-xylulose5-phosphate + NADPH + H+ in the cytosol. 1-Deoxy-D-xylulose-5-phosphate isomeroreductase (EC 1.1.1.267), encoded by WP_027888765.1.
- CTP + 2-C-methyl-D-erythritol4-phosphate => PPi + 4--cytidine5-diphospho-2-C-methyl-D-erythritol in the cytosol. CTP: 2-C-Methyl-D-erythritol 4-phosphate cytidylyltransferase (EC 2.7.7.60), encoded by WP_027888588.1.
- 4--cytidine5-diphospho-2-C-methyl-D-erythritol + ATP => 2-phospho-4--cytidine5-diphospho-2-C-methyl-D-erythritol + ADP + H+ in the cytosol. ATP:4-(Cytidine 5'-diphospho)-2-C-methyl-D-erythritol 2-phosphotransferase (EC 2.7.1.148), encoded by WP_027888587.1.
- 2-phospho-4--cytidine5-diphospho-2-C-methyl-D-erythritol => CMP + 2-C-methyl-D-erythritol2-4-cyclodiphosphate in the cytosol. 2-Phospho-4-(cytidine 5'-diphospho)-2-C-methyl-D-erythritol CMP-lyase (cyclizing) (EC 4.6.1.12), no gene assigned.
- 2 H+ + 2-C-methyl-D-erythritol2-4-cyclodiphosphate + 2 Reducedferredoxin => H2O + 1-Hydroxy-2-methyl-2-butenyl 4-diphosphate + 2 Oxidizedferredoxin in the cytosol. (E)-4-hydroxy-3-methylbut-2-en-1-yl-diphosphate:oxidized ferredoxinoxidoreductase (hydrating) (EC 1.17.7.1), no gene assigned.
- 1-Hydroxy-2-methyl-2-butenyl 4-diphosphate + NADH + H+ => H2O + NAD + DMAPP in the cytosol. 1-hydroxy-2-methyl-2-(E)-butenyl 4-diphosphate reductase (dmpp) (EC 1.17.1.2), encoded by WP_027888835.1.
- Isopentenyldiphosphate <=> DMAPP in the cytosol. Isopentenyl-diphosphate delta3-delta2-isomerase (EC 5.3.3.2), encoded by WP_043982908.1.
- Isopentenyldiphosphate + DMAPP => Geranyldiphosphate + PPi + H+ in the cytosol. Dimethylallyl-diphosphate:isopentenyl-diphosphate (EC 2.5.1.1), no gene assigned.
- Isopentenyldiphosphate + Geranyldiphosphate => PPi + H+ + Farnesyldiphosphate in the cytosol. Geranyl-diphosphate:isopentenyl-diphosphate geranyltrans-transferase (EC 2.5.1.10), no gene assigned.
- Isopentenyldiphosphate + Farnesyldiphosphate => Geranylgeranyl diphosphate + PPi + H+ in the cytosol. trans,trans-Farnesyl-diphosphate:isopentenyl-diphosphate farnesyltranstransferase (EC 2.5.1.29), encoded by WP_027888193.1.
- 5 Isopentenyldiphosphate + Farnesyldiphosphate => Farnesylfarnesylgeraniol + 5 PPi + 5 H+ in the cytosol. (2E,6E)-farnesyl-diphosphate:isopentenyl-diphosphate farnesyltranstransferase (adding 5 isopentenyl units) (EC 2.5.1.90), encoded by WP_027886952.1.
- NADPH + H+ + 1-Hydroxy-2-methyl-2-butenyl 4-diphosphate => H2O + NADP + Isopentenyldiphosphate in the cytosol. isopentenyl-diphosphate:NAD(P)+ oxidoreductase (EC 1.17.1.2), encoded by WP_027888835.1.
- 7 Isopentenyldiphosphate + trans,trans,cis-Geranylgeranyl diphosphate => 7 PPi + 7 H+ + Bactoprenyl diphosphate in the cytosol. (2E,6E)-farnesyl-diphosphate:isopentenyl-diphosphate cistransferase (adding 8 isopentenyl units) (EC 2.5.1.31), no gene assigned.
- Protein C-terminal S-farnesyl-L-cysteine methyl ester + S-Adenosyl-homocysteine => Protein C-terminal S-farnesyl-L-cysteine + S-Adenosyl-L-methionine in the cytosol. S-Adenosyl-L-methionine:protein-C-terminal-S-farnesyl-L-cysteine O-methyltransferase (EC 2.1.1.100), no gene assigned.
- H+ + Methanol + Protein C-terminal S-farnesyl-L-cysteine => H2O + Protein C-terminal S-farnesyl-L-cysteine methyl ester in the cytosol. prenylcycteine methylesterase (EC 3.1.1.-), no gene assigned.